A KEGG organism pathway
Organism: Selenomonas sp. oral taxon 136 (Prokaryotes > Bacteria > other Bacillota > Selenomonas)
The steps and any description are KEGG's general ones. This genome's genes are matched to them by orthology.

[Reaction sequence 1]
(1) L-Aspartate => 4-Phospho-L-aspartate. ATP + L-Aspartate <=> ADP + 4-Phospho-L-aspartate (R00480, EC 2.7.2.4). Catalysed by aspartate kinase: AXE86_10630.
(2) 4-Phospho-L-aspartate => L-Aspartate 4-semialdehyde. L-Aspartate 4-semialdehyde + Orthophosphate + NADP+ <=> 4-Phospho-L-aspartate + NADPH + H+ (R02291, EC 1.2.1.11). Catalysed by aspartate-semialdehyde dehydrogenase: AXE86_02795.
(3) L-Aspartate 4-semialdehyde <=> L-Homoserine. L-Homoserine + NAD+ <=> L-Aspartate 4-semialdehyde + NADH + H+ (R01773, EC 1.1.1.3). Catalysed by homoserine dehydrogenase: AXE86_11505. Alternatively: L-Homoserine + NADP+ <=> L-Aspartate 4-semialdehyde + NADPH + H+ (R01775, EC 1.1.1.3). Catalysed by homoserine dehydrogenase: AXE86_11505.
(4) L-Homoserine => O-Phospho-L-homoserine. ATP + L-Homoserine <=> ADP + O-Phospho-L-homoserine (R01771, EC 2.7.1.39). Catalysed by homoserine kinase: AXE86_11500.
(5) O-Phospho-L-homoserine => L-Threonine. O-Phospho-L-homoserine + H2O <=> L-Threonine + Orthophosphate (R01466, EC 4.2.3.1). Catalysed by threonine synthase: AXE86_02815, AXE86_06330.

[Reaction sequence 2 (genes listed for only part of it)]
(1) 3-Phospho-D-glycerate <=> 3-Phosphonooxypyruvate. 3-Phospho-D-glycerate + NAD+ <=> 3-Phosphonooxypyruvate + NADH + H+ (R01513, EC 1.1.1.95). Catalysed by D-3-phosphoglycerate dehydrogenase / 2-oxoglutarate reductase: AXE86_02905, AXE86_07075, AXE86_09050, AXE86_09075.
(2) 3-Phosphonooxypyruvate <=> O-Phospho-L-serine. O-Phospho-L-serine + 2-Oxoglutarate <=> 3-Phosphonooxypyruvate + L-Glutamate (R04173, EC 2.6.1.52). Catalysed by phosphoserine aminotransferase: AXE86_04655.
(3) O-Phospho-L-serine => L-Serine. Reaction R00582. No gene is listed for this step.

[Further reactions]
  Glycine <=> L-Serine. 5,10-Methylenetetrahydrofolate + Glycine + H2O <=> Tetrahydrofolate + L-Serine (R00945, EC 2.1.2.1). Catalysed by glycine hydroxymethyltransferase: AXE86_02110, AXE86_06355.
  L-Serine => Pyruvate. L-Serine <=> Pyruvate + Ammonia (R00220, EC 4.3.1.19). Catalysed by threonine dehydratase: AXE86_10205.
  Glycine <=> Glyoxylate. Glycine + 2-Oxoglutarate <=> Glyoxylate + L-Glutamate (R00372, EC 2.6.1.44). Catalysed by alanine-glyoxylate transaminase / (R)-3-amino-2-methylpropionate-pyruvate transaminase: AXE86_02480.
  L-Threonine => 2-Oxobutanoate. L-Threonine <=> 2-Oxobutanoate + Ammonia (R00996, EC 4.3.1.19). Catalysed by threonine dehydratase: AXE86_10205.
  L-Serine <=> D-Serine (R00589, EC 5.1.1.10). Catalysed by amino-acid racemase: AXE86_10760.
  L-Serine => Phosphatidylserine. CDP-diacylglycerol + L-Serine <=> CMP + Phosphatidylserine (R01800, EC 2.7.8.8). Catalysed by CDP-diacylglycerol---serine O-phosphatidyltransferase: AXE86_01535.
  L-Serine => L-Tryptophan. L-Serine + Indoleglycerol phosphate <=> L-Tryptophan + D-Glyceraldehyde 3-phosphate + H2O (R02722, EC 4.2.1.20). Catalysed by tryptophan synthase alpha chain: AXE86_01280; tryptophan synthase beta chain: AXE86_01285.
  D-Glycerate <=> Hydroxypyruvate. D-Glycerate + NAD+ <=> Hydroxypyruvate + NADH + H+ (R01388, EC 1.1.1.29). Catalysed by glycerate dehydrogenase: AXE86_06400.
  D-Glycerate => 2-Phospho-D-glycerate. D-Glycerate + ATP <=> 2-Phospho-D-glycerate + ADP (R08572, EC 2.7.1.165). Catalysed by glycerate 2-kinase: AXE86_06405.
  2-Phospho-D-glycerate <=> 3-Phospho-D-glycerate (R01518, EC 5.4.2.12). Catalysed by 2,3-bisphosphoglycerate-independent phosphoglycerate mutase: AXE86_09000.

This pathway is Glycine, serine and threonine metabolism - Selenomonas sp. oral taxon 136.
KEGG pathway selo00260
Class: Metabolism > Amino acid metabolism

[Modules complete in this genome]
  Threonine biosynthesis, aspartate => homoserine => threonine (M00018)
